iAalg (maureencarey/paradigm): Glycerolipid metabolism
Organism: an organism or community that the file does not name
51 reactions.
The model file names no subsystems; reactions are grouped by the subsystem or pathway that their identifiers have in BiGG, VMH, KEGG or MetaCyc, so a group may be only a fragment of its pathway.

- D-Glyceraldehyde + H+ + NADPH => Glycerol + NADP+ in the cytoplasm. Alcohol dehydrogenase  glycerol  NADP (EC 1.1.1.2, 1.1.1.21, 1.1.1.72, 1.1.1.372), no gene assigned.
- Glycerol + NADP+ => Dihydroxyacetone + H+ + NADPH in the cytoplasm. Glycerol dehydrogenase  NADP dependent (EC 1.1.1.156), no gene assigned.
- 1,2-Diacyl-sn-glycerol (1-octadecanoyl,2-(9Z)-octadecenoyl, 18:0/18:1(9Z)) + Coniferonyl-coa => CoA + Triacylglycerol (18:0/18:1(9Z)/18:4(5Z,9Z,12Z,15Z)) in the cytoplasm. Acyl-CoA: diacylglycerol acyltransferase (18:4(5Z,9Z,12Z,15Z)), no gene assigned.
- 1,2-Diacyl-sn-glycerol (1,2-di-(11Z)-octadecenoyl, 18:1(11Z)/18:1(11Z)) + Palmitoyl-CoA (n-C16:0CoA) => CoA + Triacylglycerol (18:1(11Z)/18:1(11Z)/16:0) in the cytoplasm. Acyl-CoA: diacylglycerol acyltransferase (16:0), no gene assigned.
- 1,2-Diacyl-sn-glycerol (1-(11Z)-octadecenoyl,2-(9Z)-octadecenoyl, 18:1(11Z)/18:1(9Z)) + Coniferonyl-coa => CoA + Triacylglycerol (18:1(11Z)/18:1(9Z)/18:4(5Z,9Z,12Z,15Z)) in the cytoplasm. Acyl-CoA: diacylglycerol acyltransferase (18:4(5Z,9Z,12Z,15Z)), no gene assigned.
- 1,2-Diacyl-sn-glycerol (1-(9Z)-octadecenoyl,2-(11Z)-octadecenoyl, 18:1(9Z)/18:1(11Z)) + Coniferonyl-coa => CoA + Triacylglycerol (18:1(9Z)/18:1(11Z)/18:4(5Z,9Z,12Z,15Z)) in the cytoplasm. Acyl-CoA: diacylglycerol acyltransferase (18:4(5Z,9Z,12Z,15Z)), no gene assigned.
- ATP + CoA + Octadecenoate (n-C18:1) => AMP + (11Z)-octadecenoyl-coa + Diphosphate in the cytoplasm. Long-chain acyl-CoA synthetase (18:1(11Z)), no gene assigned.
- 1,2-Diacyl-sn-glycerol (1-hexadecanoyl,2-(11Z)-octadecenoyl, 16:0/18:1(11Z)) + (11Z)-octadecenoyl-coa => CoA + Triacylglycerol (16:0/18:1(11Z)/18:1(11Z)) in the cytoplasm. Acyl-CoA: diacylglycerol acyltransferase (18:1(11Z)), no gene assigned.
- 1,2-Diacyl-sn-glycerol (1-octadecanoyl,2-(9Z)-octadecenoyl, 18:0/18:1(9Z)) + (11Z)-octadecenoyl-coa => CoA + Triacylglycerol (18:0/18:1(9Z)/18:1(11Z)) in the cytoplasm. Acyl-CoA: diacylglycerol acyltransferase (18:1(11Z)), no gene assigned.
- 1,2-Diacyl-sn-glycerol (1-(11Z)-octadecenoyl,2-(9Z)-octadecenoyl, 18:1(11Z)/18:1(9Z)) + (11Z)-octadecenoyl-coa => CoA + Triacylglycerol (18:1(11Z)/18:1(9Z)/18:1(11Z)) in the cytoplasm. Acyl-CoA: diacylglycerol acyltransferase (18:1(11Z)), no gene assigned.
- 1,2-Diacyl-sn-glycerol (1,2-di-(9Z)-octadecenoyl, 18:1(9Z)/18:1(9Z)) + (11Z)-octadecenoyl-coa => CoA + Triacylglycerol (18:1(9Z)/18:1(9Z)/18:1(11Z)) in the cytoplasm. Acyl-CoA: diacylglycerol acyltransferase (18:1(11Z)), no gene assigned.
- 1,2-Diacyl-sn-glycerol (1-hexadecanoyl,2-(9Z)-octadecenoyl, 16:0/18:1(9Z)) + (11Z)-octadecenoyl-coa => CoA + Triacylglycerol (16:0/18:1(9Z)/18:1(11Z)) in the cytoplasm. Acyl-CoA: diacylglycerol acyltransferase (18:1(11Z)), no gene assigned.
- Glycerol 3-phosphate + (11Z)-octadecenoyl-coa => 1-octadec-11-enoyl-sn-glycerol 3-phosphate + CoA in the cytoplasm. Glycerol-3-phosphate: acyl-coa acyltransferase (18:1(11Z)), no gene assigned.
- 1,2-Diacyl-sn-glycerol (1,2-di-(11Z)-octadecenoyl, 18:1(11Z)/18:1(11Z)) + (11Z)-octadecenoyl-coa => CoA + Triacylglycerol (18:1(11Z)/18:1(11Z)/18:1(11Z)) in the cytoplasm. Acyl-CoA: diacylglycerol acyltransferase (18:1(11Z)), no gene assigned.
- 1,2-Diacyl-sn-glycerol (1-(9Z)-octadecenoyl,2-(11Z)-octadecenoyl, 18:1(9Z)/18:1(11Z)) + (11Z)-octadecenoyl-coa => CoA + Triacylglycerol (18:1(9Z)/18:1(11Z)/18:1(11Z)) in the cytoplasm. Acyl-CoA: diacylglycerol acyltransferase (18:1(11Z)), no gene assigned.
- 1,2-Diacyl-sn-glycerol (1-hexadecanoyl,2-(11Z)-octadecenoyl, 16:0/18:1(11Z)) + Pinolenyl-coa => CoA + Triacylglycerol (16:0/18:1(11Z)/18:3(5Z,9Z,12Z)) in the cytoplasm. Acyl-CoA: diacylglycerol acyltransferase (18:3(5Z,9Z,12Z)), no gene assigned.
- 1,2-Diacyl-sn-glycerol (1-hexadecanoyl,2-(9Z)-octadecenoyl, 16:0/18:1(9Z)) + Pinolenyl-coa => CoA + Triacylglycerol (16:0/18:1(9Z)/18:3(5Z,9Z,12Z)) in the cytoplasm. Acyl-CoA: diacylglycerol acyltransferase (18:3(5Z,9Z,12Z)), no gene assigned.
- 1,2-Diacyl-sn-glycerol (1-(11Z)-octadecenoyl,2-(9Z)-octadecenoyl, 18:1(11Z)/18:1(9Z)) + Pinolenyl-coa => CoA + Triacylglycerol (18:1(11Z)/18:1(9Z)/18:3(5Z,9Z,12Z)) in the cytoplasm. Acyl-CoA: diacylglycerol acyltransferase (18:3(5Z,9Z,12Z)), no gene assigned.
- Glycerol 3-phosphate + Palmitoyl-CoA (n-C16:0CoA) => 1-hexadecanoyl-sn-glycerol 3-phosphate + CoA in the cytoplasm. Glycerol-3-phosphate: acyl-coa acyltransferase (16:0) (EC 2.3.1.15), no gene assigned.
- 1,2-Diacyl-sn-glycerol (1-hexadecanoyl,2-(11Z)-octadecenoyl, 16:0/18:1(11Z)) + Coniferonyl-coa => CoA + Triacylglycerol (16:0/18:1(11Z)/18:4(5Z,9Z,12Z,15Z)) in the cytoplasm. Acyl-CoA: diacylglycerol acyltransferase (18:4(5Z,9Z,12Z,15Z)), no gene assigned.
- 1,2-Diacyl-sn-glycerol (1-hexadecanoyl,2-(9Z)-octadecenoyl, 16:0/18:1(9Z)) + Coniferonyl-coa => CoA + Triacylglycerol (16:0/18:1(9Z)/18:4(5Z,9Z,12Z,15Z)) in the cytoplasm. Acyl-CoA: diacylglycerol acyltransferase (18:4(5Z,9Z,12Z,15Z)), no gene assigned.
- 1,2-Diacyl-sn-glycerol (1-octadecanoyl,2-(9Z)-octadecenoyl, 18:0/18:1(9Z)) + Palmitoyl-CoA (n-C16:0CoA) => CoA + Triacylglycerol (18:0/18:1(9Z)/16:0) in the cytoplasm. Acyl-CoA: diacylglycerol acyltransferase (16:0), no gene assigned.
- 1,2-Diacyl-sn-glycerol (1-octadecanoyl,2-(9Z)-octadecenoyl, 18:0/18:1(9Z)) + Pinolenyl-coa => CoA + Triacylglycerol (18:0/18:1(9Z)/18:3(5Z,9Z,12Z)) in the cytoplasm. Acyl-CoA: diacylglycerol acyltransferase (18:3(5Z,9Z,12Z)), no gene assigned.
- 1,2-Diacyl-sn-glycerol (1,2-di-(11Z)-octadecenoyl, 18:1(11Z)/18:1(11Z)) + Coniferonyl-coa => CoA + Triacylglycerol (18:1(11Z)/18:1(11Z)/18:4(5Z,9Z,12Z,15Z)) in the cytoplasm. Acyl-CoA: diacylglycerol acyltransferase (18:4(5Z,9Z,12Z,15Z)), no gene assigned.
- 1,2-Diacyl-sn-glycerol (1-(11Z)-octadecenoyl,2-(9Z)-octadecenoyl, 18:1(11Z)/18:1(9Z)) + Palmitoyl-CoA (n-C16:0CoA) => CoA + Triacylglycerol (18:1(11Z)/18:1(9Z)/16:0) in the cytoplasm. Acyl-CoA: diacylglycerol acyltransferase (16:0), no gene assigned.
- 1,2-Diacyl-sn-glycerol (1-(9Z)-octadecenoyl,2-(11Z)-octadecenoyl, 18:1(9Z)/18:1(11Z)) + Pinolenyl-coa => CoA + Triacylglycerol (18:1(9Z)/18:1(11Z)/18:3(5Z,9Z,12Z)) in the cytoplasm. Acyl-CoA: diacylglycerol acyltransferase (18:3(5Z,9Z,12Z)), no gene assigned.
- 1,2-Diacyl-sn-glycerol (1,2-di-(9Z)-octadecenoyl, 18:1(9Z)/18:1(9Z)) + Pinolenyl-coa => CoA + Triacylglycerol (18:1(9Z)/18:1(9Z)/18:3(5Z,9Z,12Z)) in the cytoplasm. Acyl-CoA: diacylglycerol acyltransferase (18:3(5Z,9Z,12Z)), no gene assigned.
- ATP + CoA + Octadecenoate (18:1(9Z)) => AMP + (9Z)-octadecenoyl-coa + Diphosphate in the cytoplasm. Long-chain acyl-CoA synthetase (18:1(9Z)), no gene assigned.
- 1,2-Diacyl-sn-glycerol (1-hexadecanoyl,2-(11Z)-octadecenoyl, 16:0/18:1(11Z)) + (9Z)-octadecenoyl-coa => CoA + Triacylglycerol (16:0/18:1(11Z)/18:1(9Z)) in the cytoplasm. Acyl-CoA: diacylglycerol acyltransferase (18:1(9Z)), no gene assigned.
- 1,2-Diacyl-sn-glycerol (1-(11Z)-octadecenoyl,2-(9Z)-octadecenoyl, 18:1(11Z)/18:1(9Z)) + (9Z)-octadecenoyl-coa => CoA + Triacylglycerol (18:1(11Z)/18:1(9Z)/18:1(9Z)) in the cytoplasm. Acyl-CoA: diacylglycerol acyltransferase (18:1(9Z)), no gene assigned.
- 1,2-Diacyl-sn-glycerol (1,2-di-(9Z)-octadecenoyl, 18:1(9Z)/18:1(9Z)) + (9Z)-octadecenoyl-coa => CoA + Triacylglycerol (18:1(9Z)/18:1(9Z)/18:1(9Z)) in the cytoplasm. Acyl-CoA: diacylglycerol acyltransferase (18:1(9Z)), no gene assigned.
- 1,2-Diacyl-sn-glycerol (1-hexadecanoyl,2-(9Z)-octadecenoyl, 16:0/18:1(9Z)) + (9Z)-octadecenoyl-coa => CoA + Triacylglycerol (16:0/18:1(9Z)/18:1(9Z)) in the cytoplasm. Acyl-CoA: diacylglycerol acyltransferase (18:1(9Z)), no gene assigned.
- 1,2-Diacyl-sn-glycerol (1-(9Z)-octadecenoyl,2-(11Z)-octadecenoyl, 18:1(9Z)/18:1(11Z)) + (9Z)-octadecenoyl-coa => CoA + Triacylglycerol (18:1(9Z)/18:1(11Z)/18:1(9Z)) in the cytoplasm. Acyl-CoA: diacylglycerol acyltransferase (18:1(9Z)), no gene assigned.
- 1,2-Diacyl-sn-glycerol (1-octadecanoyl,2-(9Z)-octadecenoyl, 18:0/18:1(9Z)) + (9Z)-octadecenoyl-coa => CoA + Triacylglycerol (18:0/18:1(9Z)/18:1(9Z)) in the cytoplasm. Acyl-CoA: diacylglycerol acyltransferase (18:1(9Z)), no gene assigned.
- 1,2-Diacyl-sn-glycerol (1,2-di-(11Z)-octadecenoyl, 18:1(11Z)/18:1(11Z)) + (9Z)-octadecenoyl-coa => CoA + Triacylglycerol (18:1(11Z)/18:1(11Z)/18:1(9Z)) in the cytoplasm. Acyl-CoA: diacylglycerol acyltransferase (18:1(9Z)), no gene assigned.
- Glycerol 3-phosphate + (9Z)-octadecenoyl-coa => 1-octadec-9-enoyl-sn-glycerol 3-phosphate + CoA in the cytoplasm. Glycerol-3-phosphate: acyl-coa acyltransferase (18:1(9Z)), no gene assigned.
- 1,2-Diacyl-sn-glycerol (1-hexadecanoyl,2-(11Z)-octadecenoyl, 16:0/18:1(11Z)) + Palmitoyl-CoA (n-C16:0CoA) => CoA + Triacylglycerol (16:0/18:1(11Z)/16:0) in the cytoplasm. Acyl-CoA: diacylglycerol acyltransferase (16:0), no gene assigned.
- 1,2-Diacyl-sn-glycerol (1-hexadecanoyl,2-(9Z)-octadecenoyl, 16:0/18:1(9Z)) + Palmitoyl-CoA (n-C16:0CoA) => CoA + Triacylglycerol (16:0/18:1(9Z)/16:0) in the cytoplasm. Acyl-CoA: diacylglycerol acyltransferase (16:0), no gene assigned.
- 1,2-Diacyl-sn-glycerol (1,2-di-(11Z)-octadecenoyl, 18:1(11Z)/18:1(11Z)) + Pinolenyl-coa => CoA + Triacylglycerol (18:1(11Z)/18:1(11Z)/18:3(5Z,9Z,12Z)) in the cytoplasm. Acyl-CoA: diacylglycerol acyltransferase (18:3(5Z,9Z,12Z)), no gene assigned.
- 1,2-Diacyl-sn-glycerol (1-(9Z)-octadecenoyl,2-(11Z)-octadecenoyl, 18:1(9Z)/18:1(11Z)) + Palmitoyl-CoA (n-C16:0CoA) => CoA + Triacylglycerol (18:1(9Z)/18:1(11Z)/16:0) in the cytoplasm. Acyl-CoA: diacylglycerol acyltransferase (16:0), no gene assigned.
- 1,2-Diacyl-sn-glycerol (1,2-di-(9Z)-octadecenoyl, 18:1(9Z)/18:1(9Z)) + Palmitoyl-CoA (n-C16:0CoA) => CoA + Triacylglycerol (18:1(9Z)/18:1(9Z)/16:0) in the cytoplasm. Acyl-CoA: diacylglycerol acyltransferase (16:0), no gene assigned.
- 1,2-Diacyl-sn-glycerol (1,2-di-(9Z)-octadecenoyl, 18:1(9Z)/18:1(9Z)) + Coniferonyl-coa => CoA + Triacylglycerol (18:1(9Z)/18:1(9Z)/18:4(5Z,9Z,12Z,15Z)) in the cytoplasm. Acyl-CoA: diacylglycerol acyltransferase (18:4(5Z,9Z,12Z,15Z)), no gene assigned.
- ATP + CoA + Octadecanoate (n-C18:0) => AMP + Octadecanoyl-coa + Diphosphate in the cytoplasm. Long-chain acyl-CoA synthetase (18:0), no gene assigned.
- 1,2-Diacyl-sn-glycerol (1-hexadecanoyl,2-(11Z)-octadecenoyl, 16:0/18:1(11Z)) + Octadecanoyl-coa => CoA + Triacylglycerol (16:0/18:1(11Z)/18:0) in the cytoplasm. Acyl-CoA: diacylglycerol acyltransferase (18:0), no gene assigned.
- 1,2-Diacyl-sn-glycerol (1-hexadecanoyl,2-(9Z)-octadecenoyl, 16:0/18:1(9Z)) + Octadecanoyl-coa => CoA + Triacylglycerol (16:0/18:1(9Z)/18:0) in the cytoplasm. Acyl-CoA: diacylglycerol acyltransferase (18:0), no gene assigned.
- Glycerol 3-phosphate + Octadecanoyl-coa => 1-octadecanoyl-sn-glycerol 3-phosphate + CoA in the cytoplasm. Glycerol-3-phosphate: acyl-coa acyltransferase (18:0), no gene assigned.
- 1,2-Diacyl-sn-glycerol (1,2-di-(9Z)-octadecenoyl, 18:1(9Z)/18:1(9Z)) + Octadecanoyl-coa => CoA + Triacylglycerol (18:1(9Z)/18:1(9Z)/18:0) in the cytoplasm. Acyl-CoA: diacylglycerol acyltransferase (18:0), no gene assigned.
- 1,2-Diacyl-sn-glycerol (1,2-di-(11Z)-octadecenoyl, 18:1(11Z)/18:1(11Z)) + Octadecanoyl-coa => CoA + Triacylglycerol (18:1(11Z)/18:1(11Z)/18:0) in the cytoplasm. Acyl-CoA: diacylglycerol acyltransferase (18:0), no gene assigned.
- 1,2-Diacyl-sn-glycerol (1-(11Z)-octadecenoyl,2-(9Z)-octadecenoyl, 18:1(11Z)/18:1(9Z)) + Octadecanoyl-coa => CoA + Triacylglycerol (18:1(11Z)/18:1(9Z)/18:0) in the cytoplasm. Acyl-CoA: diacylglycerol acyltransferase (18:0), no gene assigned.
- 1,2-Diacyl-sn-glycerol (1-(9Z)-octadecenoyl,2-(11Z)-octadecenoyl, 18:1(9Z)/18:1(11Z)) + Octadecanoyl-coa => CoA + Triacylglycerol (18:1(9Z)/18:1(11Z)/18:0) in the cytoplasm. Acyl-CoA: diacylglycerol acyltransferase (18:0), no gene assigned.
- 1,2-Diacyl-sn-glycerol (1-octadecanoyl,2-(9Z)-octadecenoyl, 18:0/18:1(9Z)) + Octadecanoyl-coa => CoA + Triacylglycerol (18:0/18:1(9Z)/18:0) in the cytoplasm. Acyl-CoA: diacylglycerol acyltransferase (18:0), no gene assigned.